One subsystem of RECON1_biomass (MarindeMasLab/22123-computational-precision-medicine-course), a genome-scale metabolic model of Homo sapiens: 13 reactions and 7 genes.
The model file names no subsystems; reactions are grouped by the subsystem or pathway that their identifiers have in BiGG, VMH, KEGG or MetaCyc, so a group may be only a fragment of its pathway.

1. Deoxyadenosine kinase, EC 2.7.1.74, 2.7.1.145, 2.7.1.76
   ATP + Deoxyadenosine → ADP + DAMP + H+  (cytosol)

2. Adenylate kinase  mitochondrial, EC 2.7.4.3
   AMP + ATP ⇌ 2 ADP  (mitochondria)
   Genes: AK2 or AK2 or AK2 or AK4 or AK4 or AK4

3. Adenosine kinase, mitochondria, EC 2.7.1.74, 2.7.1.20
   Adenosine + ATP → ADP + AMP + H+  (mitochondria)

4. Nucleoside diphosphate kinase  ATPIDP, EC 2.7.4.6
   ATP + IDP ⇌ ADP + ITP  (cytosol)
   Genes: NME3 or (NME2 and NME1) or NME7 or (NME1 and NME2) or NME6 or NME7

5. Nucleoside-diphosphate kinase (ATP:IDP), nuclear, EC 2.7.4.6
   ATP + IDP ⇌ ADP + ITP  (nucleus)
   Genes: (NME1 and NME2) or (NME2 and NME1)

6. Nucleoside-diphosphate kinase (ATP:GDP), nuclear, EC 2.7.4.6
   ATP + GDP ⇌ ADP + GTP  (nucleus)
   Genes: (NME2 and NME1) or (NME2 and NME1)

7. Nucleoside-diphosphate kinase (ATP:UDP), nuclear, EC 2.7.4.6
   ATP + UDP ⇌ ADP + UTP  (nucleus)
   Genes: (NME1 and NME2) or (NME2 and NME1)

8. Nucleoside-diphosphate kinase (ATP:CDP),nuclear, EC 2.7.4.6
   ATP + CDP ⇌ ADP + CTP  (nucleus)
   Genes: (NME1 and NME2) or (NME2 and NME1)

9. Nucleoside-diphosphate kinase (ATP:dTDP), nuclear, EC 2.7.4.6
   ATP + DTDP ⇌ ADP + DTTP  (nucleus)
   Genes: (NME1 and NME2) or (NME1 and NME2)

10. Nucleoside-diphosphate kinase (ATP:dGDP), nuclear, EC 2.7.4.6
   ATP + DGDP ⇌ ADP + DGTP  (nucleus)
   Genes: (NME2 and NME1) or (NME2 and NME1)

11. Nucleoside-diphosphate kinase (ATP:dUDP), nuclear, EC 2.7.4.6
   ATP + DUDP ⇌ ADP + DUTP  (nucleus)
   Genes: (NME1 and NME2) or (NME2 and NME1)

12. Nucleoside-diphosphate kinase (ATP:dCDP), nuclear, EC 2.7.4.6
   ATP + DCDP ⇌ ADP + DCTP  (nucleus)
   Genes: (NME2 and NME1) or (NME1 and NME2)

13. Nucleoside-diphosphate kinase (ATP:dADP), nuclear, EC 2.7.4.6
   ATP + DADP ⇌ ADP + DATP  (nucleus)
   Genes: (NME1 and NME2) or (NME1 and NME2)

Genes: AK2, AK4, NME3, NME2, NME1, NME7, NME6

Subsystem: Purine metabolism